octanoyl-[acyl-carrier protein] biosynthesis (mitochondria, yeast) in Pseudomonas putida KT2440
Subsystem of RA10 (SystemsBioinformatics/pub-data), a genome-scale metabolic model of Pseudomonas putida KT2440. It holds 5 reactions and 8 genes.

1. butyryl-[acp]:malonyl-[acyl-carrier protein] C-acyltransferase (decarboxylating);beta-ketohexanoyl-[acp] synthase;3-oxo-hexanoyl-[acp] synthase;3-oxoacyl-[acyl-carrier-protein] synthase (RXN-9516), EC 2.3.1.179, 2.3.1.41
   Butyryl-ACP + Malonyl-acyl-carrierprotein- + H+ → 3-Oxohexanoyl-[acp] + Acyl carrier protein + CO2  (system)
   Genes: PP_4175

2. malonyl CoA-acyl carrier protein transacylase;malonyl-CoA-ACP transacylase;malonyl-CoA:ACP transacylase;[acyl-carrier protein] S-malonyltransferase;[acp] S-malonyltransferase;malonyl CoA-acyl carrier protein transacylase, mitochondrial;malonyl-CoA:[acyl-carrier protein] S-malonyltransferase;[acyl-carrier-protein] S-malonyltransferase (MALONYL-COA-ACP-TRANSACYL-RXN), EC 2.3.1.86, 2.3.1.85, 2.3.1.39
   Acyl carrier protein + malonyl-CoA → CoA + Malonyl-acyl-carrierprotein-  (system)
   Genes: PP_1913

3. acetoacetyl-[acp] synthase;;3-oxoacyl-[acyl-carrier-protein] synthase (3-OXOACYL-ACP-SYNTH-BASE-RXN), EC 2.3.1.179, 2.3.1.41, 2.3.1.85, 2.3.1.86
   Acetyl-ACP + Malonyl-acyl-carrierprotein- + H+ → Acyl carrier protein + Acetoacetyl-ACP + CO2  (system)
   Genes: PP_1916 or PP_3726 or PP_4175

4. acetoacetyl-[acyl-carrier-protein]:NADPH+ oxidoreductase;acetoacyl-[acp] reductase;3-oxoacyl-[acyl-carrier-protein] reductase;acetoacetyl-[acyl-carrier protein] reductase;acetoacetyl-[acp] reductase (RXN-9514), EC 2.3.1.86, 2.3.1.85, 1.1.1.100
   Acetoacetyl-ACP + NADPH + H+ → Beta-3-hydroxybutyryl-ACPs + NADP+  (system)
   Genes: PP_0581 or PP_1914 or PP_2783

5. (R)-3-hydroxybutanoyl-[acp] dehydratase;3-hydroxyacyl-ACP dehydratase, mitochondrial;(R)-3-hydroxybutanoyl-[acyl-carrier protein] hydro-lyase;(3R)-3-hydroxybutanoyl-[acyl-carrier-protein] dehydrase;(3R)-3-hydroxybutanoyl-[acyl-carrier protein] dehydratase (4.2.1.58-RXN), EC 2.3.1.86, 2.3.1.85, 4.2.1.59
   Beta-3-hydroxybutyryl-ACPs → Crotonyl-ACPs + H2O  (system)
   Genes: PP_1602

Genes: PP_4175, PP_1913, PP_1916, PP_3726, PP_0581, PP_1914, PP_2783, PP_1602